Pathway: Thiamine metabolism - Vibrio parahaemolyticus O1:K33 CDC_K4557
KEGG pathway vpk00730
Organism: Vibrio parahaemolyticus O1:K33 CDC_K4557 (Prokaryotes > Bacteria > other Gammaproteobacteria > Vibrio)
Genes are placed on KEGG's reference pathway by orthology. The organism may not use every step.
Class: Metabolism > Metabolism of cofactors and vitamins

[Thiamine biosynthesis, prokaryotes, AIR (+ DXP/tyrosine) => TMP/TPP (module M00127, complete in this genome)]
1) Sulfur-carrier protein => Adenylyl-[sulfur-carrier protein]. Sulfur-carrier protein + ATP <=> Adenylyl-[sulfur-carrier protein] + Diphosphate (R07459, EC 2.7.7.73). Catalysed by sulfur carrier protein ThiS adenylyltransferase: M636_22140.
2) Adenylyl-[sulfur-carrier protein] => Thiocarboxy-[sulfur-carrier protein]. [Enzyme]-S-sulfanylcysteine + Adenylyl-[sulfur-carrier protein] + Reduced acceptor <=> AMP + Thiocarboxy-[sulfur-carrier protein] + [Enzyme]-cysteine + Acceptor (R07461, EC 2.8.1.4). Catalysed by tRNA uracil 4-sulfurtransferase: M636_18380.
3) New starting compound: L-Tyrosine => Iminoglycine. L-Tyrosine + S-Adenosyl-L-methionine + Reduced acceptor <=> Iminoglycine + 4-Cresol + 5'-Deoxyadenosine + L-Methionine + Acceptor (R10246, EC 4.1.99.19). Catalysed by 2-iminoacetate synthase: thiH (M636_22155).
4) 1-Deoxy-D-xylulose 5-phosphate + Iminoglycine + Thiocarboxy-[sulfur-carrier protein] => 2-[(2R,5Z)-2-Carboxy-4-methylthiazol-5(2H)-ylidene]ethyl phosphate. 1-Deoxy-D-xylulose 5-phosphate + Iminoglycine + Thiocarboxy-[sulfur-carrier protein] <=> 2-[(2R,5Z)-2-Carboxy-4-methylthiazol-5(2H)-ylidene]ethyl phosphate + Sulfur-carrier protein + 2 H2O (R10247, EC 2.8.1.10). Catalysed by thiazole synthase: M636_22150.
5) 2-[(2R,5Z)-2-Carboxy-4-methylthiazol-5(2H)-ylidene]ethyl phosphate => 2-(2-Carboxy-4-methylthiazol-5-yl)ethyl phosphate. Reaction R09977. No gene is listed for this step.
6) New starting compound: Aminoimidazole ribotide => 4-Amino-2-methyl-5-(phosphooxymethyl)pyrimidine. Aminoimidazole ribotide + S-Adenosyl-L-methionine <=> 4-Amino-2-methyl-5-(phosphooxymethyl)pyrimidine + 5'-Deoxyadenosine + L-Methionine + Formate + CO (R03472, EC 4.1.99.17). Catalysed by phosphomethylpyrimidine synthase: M636_22130.
7) 4-Amino-2-methyl-5-(phosphooxymethyl)pyrimidine => 4-Amino-5-hydroxymethyl-2-methylpyrimidine diphosphate. ATP + 4-Amino-2-methyl-5-(phosphooxymethyl)pyrimidine <=> ADP + 4-Amino-5-hydroxymethyl-2-methylpyrimidine diphosphate (R04509, EC 2.7.4.7). Catalysed by hydroxymethylpyrimidine/phosphomethylpyrimidine kinase: M636_08160.
8) 4-Amino-5-hydroxymethyl-2-methylpyrimidine diphosphate + 2-(2-Carboxy-4-methylthiazol-5-yl)ethyl phosphate => Thiamin monophosphate. 4-Amino-5-hydroxymethyl-2-methylpyrimidine diphosphate + 2-(2-Carboxy-4-methylthiazol-5-yl)ethyl phosphate <=> Thiamin monophosphate + Diphosphate + CO2 (R10712, EC 2.5.1.3). Catalysed by thiamine-phosphate pyrophosphorylase: thiE (M636_22135), M636_08130.
9) Thiamin monophosphate => Thiamin diphosphate. ATP + Thiamin monophosphate <=> ADP + Thiamin diphosphate (R00617, EC 2.7.4.16). Catalysed by thiamine-monophosphate kinase: M636_18420.

[Thiamine salvage pathway, HMP/HET => TMP (module M00899, complete in this genome)]
1) 5-(2-Hydroxyethyl)-4-methylthiazole => 4-Methyl-5-(2-phosphooxyethyl)thiazole. ATP + 5-(2-Hydroxyethyl)-4-methylthiazole <=> ADP + 4-Methyl-5-(2-phosphooxyethyl)thiazole (R04448, EC 2.7.1.50). Catalysed by hydroxyethylthiazole kinase: M636_08135.
2) New starting compound: 4-Amino-5-hydroxymethyl-2-methylpyrimidine => 4-Amino-2-methyl-5-(phosphooxymethyl)pyrimidine. ATP + 4-Amino-5-hydroxymethyl-2-methylpyrimidine <=> ADP + 4-Amino-2-methyl-5-(phosphooxymethyl)pyrimidine (R03471, EC 2.7.1.49). Catalysed by hydroxymethylpyrimidine/phosphomethylpyrimidine kinase: M636_08160.
3) 4-Amino-2-methyl-5-(phosphooxymethyl)pyrimidine => 4-Amino-5-hydroxymethyl-2-methylpyrimidine diphosphate. Reaction R04509 (M636_08160), as in step 7 of module M00127.
4) 4-Amino-5-hydroxymethyl-2-methylpyrimidine diphosphate + 4-Methyl-5-(2-phosphooxyethyl)thiazole => Thiamin monophosphate. 4-Amino-5-hydroxymethyl-2-methylpyrimidine diphosphate + 4-Methyl-5-(2-phosphooxyethyl)thiazole <=> Diphosphate + Thiamin monophosphate (R03223, EC 2.5.1.3). Catalysed by thiamine-phosphate pyrophosphorylase: thiE, M636_08130.

[Further reactions]
Thiamin monophosphate => Thiamine. Thiamin monophosphate + H2O <=> Thiamine + Orthophosphate (R02135, EC 3.1.3.1, 3.1.3.100). Catalysed by alkaline phosphatase: M636_04750, M636_11100; ribosome biogenesis GTPase / thiamine phosphate phosphatase: M636_23310, M636_06955.
Thiamin diphosphate => Thiamin monophosphate. Thiamin diphosphate + H2O <=> Thiamin monophosphate + Orthophosphate (R00615, EC 3.6.1.-). Catalysed by ribosome biogenesis GTPase / thiamine phosphate phosphatase: M636_23310, M636_06955.
Thiamin diphosphate => Thiamin triphosphate. Thiamin diphosphate + ADP <=> Thiamin triphosphate + AMP (R11319, EC 2.7.4.3). Catalysed by adenylate kinase: adk (M636_17670).
Thiamine => 4-Amino-5-hydroxymethyl-2-methylpyrimidine + 5-(2-Hydroxyethyl)-4-methylthiazole. Thiamine + H2O <=> 4-Amino-5-hydroxymethyl-2-methylpyrimidine + 5-(2-Hydroxyethyl)-4-methylthiazole + H+ (R02133, EC 3.5.99.2). Catalysed by thiaminase (transcriptional activator TenA): M636_08140.
4-Amino-5-aminomethyl-2-methylpyrimidine => 4-Amino-5-hydroxymethyl-2-methylpyrimidine. 4-Amino-5-aminomethyl-2-methylpyrimidine + H2O <=> 4-Amino-5-hydroxymethyl-2-methylpyrimidine + Ammonia (R09993, EC 3.5.99.2). Catalysed by thiaminase (transcriptional activator TenA): M636_08140.
D-Glyceraldehyde 3-phosphate + Pyruvate => 1-Deoxy-D-xylulose 5-phosphate. Pyruvate + D-Glyceraldehyde 3-phosphate <=> 1-Deoxy-D-xylulose 5-phosphate + CO2 (R05636, EC 2.2.1.7). Catalysed by 1-deoxy-D-xylulose-5-phosphate synthase: M636_18410.
[Enzyme]-cysteine + L-Cysteine => [Enzyme]-S-sulfanylcysteine. [Enzyme]-cysteine + L-Cysteine <=> [Enzyme]-S-sulfanylcysteine + L-Alanine (R07460, EC 2.8.1.7). Catalysed by cysteine desulfurase: M636_18840.

[Compounds on the reference map, across all species]
NAD+; Pyridoxal phosphate; Pyruvate; Glycine; Thiamin diphosphate; L-Tyrosine; L-Cysteine; D-Glyceraldehyde 3-phosphate; Thiamine; Thiamin monophosphate; 4-Amino-5-hydroxymethyl-2-methylpyrimidine; Thiamine acetic acid; Thiamin triphosphate; Aminoimidazole ribotide; 5-(2-Hydroxyethyl)-4-methylthiazole; 4-Methyl-5-(2-phosphooxyethyl)thiazole; 4-Amino-2-methyl-5-(phosphooxymethyl)pyrimidine; 4-Amino-5-hydroxymethyl-2-methylpyrimidine diphosphate; Thiamine aldehyde; 1-Deoxy-D-xylulose 5-phosphate; Iminoglycine; Sulfur-carrier protein; [Enzyme]-cysteine; [Enzyme]-S-sulfanylcysteine; Adenylyl-[sulfur-carrier protein]; Thiocarboxy-[sulfur-carrier protein]; N-Formyl-4-amino-5-aminomethyl-2-methylpyrimidine; 2-[(2R,5Z)-2-Carboxy-4-methylthiazol-5(2H)-ylidene]ethyl phosphate; 2-(2-Carboxy-4-methylthiazol-5-yl)ethyl phosphate; 4-Amino-5-aminomethyl-2-methylpyrimidine; ADP-5-ethyl-4-methylthiazole-2-carboxylate

[Modules complete in this genome]
Thiamine biosynthesis, prokaryotes, AIR (+ DXP/tyrosine) => TMP/TPP (M00127)
Thiamine salvage pathway, HMP/HET => TMP (M00899)

[Related pathways]
Glycolysis / Gluconeogenesis; Purine metabolism; Glycine, serine and threonine metabolism; Cysteine and methionine metabolism; Phenylalanine, tyrosine and tryptophan biosynthesis; Vitamin B6 metabolism
